Path2Models BMID000000142438: Arginine and proline metabolism
Organism: Streptococcus intermedius (strain JTH08)
11 reactions and 7 genes.
The model assigns no subsystems; reactions are grouped by the KEGG pathway of their KEGG reaction, so a group may be only a fragment of its pathway. Arrows are two-way because the pipeline did not curate directions.

1. L-Glutamate:ammonia ligase (ADP-forming), EC 6.3.1.2
   H(+) + L-glutamine zwitterion + ADP + phosphate ⇌ NH4(+) + ATP + L-glutamate  (intracellular)
   Genes: SCIM_1499

2. L-Glutamate:NADP+ oxidoreductase (deaminating), EC 1.4.1.13, 1.4.1.2, 1.4.1.3, 1.4.1.4
   H2O + NADP(+) + L-glutamate ⇌ H(+) + NH4(+) + 2-oxoglutarate + NADPH  (intracellular)
   Genes: SCIM_0206

3. L-glutamate:NAD+ oxidoreductase (deaminating), EC 1.4.1.2, 1.4.1.3, 1.4.1.4
   H2O + NAD(+) + L-glutamate ⇌ H(+) + NADH(2-) + NH4(+) + 2-oxoglutarate  (intracellular)
   Genes: SCIM_0206

4. ATP:carbamate phosphotransferase, EC 2.7.2.2
   2 H(+) + carbamoyl phosphate(2-) + ADP ⇌ CO(2) + NH4(+) + ATP  (intracellular)
   Genes: SCIM_0508

5. Carbon-dioxide:ammonia ligase (ADP-forming,carbamate-phosphorylating), EC 6.3.4.16
   3 H(+) + carbamoyl phosphate(2-) + 2 ADP + phosphate ⇌ CO(2) + NH4(+) + H2O + 2 ATP  (intracellular)
   Genes: SCIM_0508

6. L-Arginine iminohydrolase, EC 3.5.3.15, 3.5.3.6
   H2O + L-argininium(1+) ⇌ NH4(+) + L-citrulline zwitterion  (intracellular)
   Genes: SCIM_0506

7. Carbamoyl-phosphate:L-ornithine carbamoyltransferase, EC 2.1.3.3
   H(+) + L-citrulline zwitterion + phosphate ⇌ L-ornithinium(1+) + carbamoyl phosphate(2-)  (intracellular)
   Genes: SCIM_0507

8. L-Arginine,NADPH:oxygen oxidoreductase (nitric-oxide-forming), EC 1.14.13.165, 1.14.13.39
   4 H2O + 2 L-citrulline zwitterion + 2 nitric oxide + 3 NADP(+) ⇌ H(+) + 4 dioxygen + 3 NADPH + 2 L-argininium(1+)  (intracellular)
   Genes: SCIM_0506

9. L-Glutamine amidohydrolase, EC 1.4.1.13, 1.4.7.1, 3.5.1.2, 3.5.1.38, 4.3.3.6, 6.3.5.4, 6.3.5.5
   H2O + L-glutamine zwitterion ⇌ NH4(+) + L-glutamate  (intracellular)
   Genes: SCIM_1499

10. ATP:L-glutamate 5-phosphotransferase, EC 2.7.2.11
   ATP + L-glutamate ⇌ L-gamma-glutamyl phosphate(2-) + ADP  (intracellular)
   Genes: SCIM_0702

11. D-4-Hydroxy-2-oxoglutarate glyoxylate-lyase, EC 4.1.1.3, 4.1.2.14, 4.1.3.16
   pyruvate + glyoxylate ⇌ D-4-hydroxy-2-oxoglutarate  (intracellular)
   Genes: SCIM_1360